Cardiolipin Biosynthesis CL(18:4(6Z,9Z,12Z,15Z)/20:3(11Z,14Z,17Z)/20:3(11Z,14Z,17Z)/16:1(9Z)) (SMP0248333)

Organism: Homo sapiens
Category: Metabolite Pathway / Metabolic

Summary
Cardiolipin (CL) is an important component of the inner mitochondrial membrane where it constitutes about 20% of the total lipid composition. It is essential for the optimal function of numerous enzymes that are involved in mitochondrial energy metabolism (Wikipedia). Cardiolipin biosynthesis occurs mainly in the mitochondria, but there also exists an alternative synthesis route for CDP-diacylglycerol that takes place in the endoplasmic reticulum. This second route may supplement this pathway. All membrane-localized enzymes are coloured dark green in the image. First, dihydroxyacetone phosphate (or glycerone phosphate) from glycolysis is used by the cytosolic enzyme glycerol-3-phosphate dehydrogenase [NAD(+)] to synthesize sn-glycerol 3-phosphate. Second, the mitochondrial outer membrane enzyme glycerol-3-phosphate acyltransferase esterifies an acyl-group to the sn-1 position of sn-glycerol 3-phosphate to form 1-acyl-sn-glycerol 3-phosphate (lysophosphatidic acid or LPA). Third, the enzyme 1-acyl-sn-glycerol-3-phosphate acyltransferase converts LPA into phosphatidic acid (PA or 1,2-diacyl-sn-glycerol 3-phosphate) by esterifying an acyl-group to the sn-2 position of the glycerol backbone. PA is then transferred to the inner mitochondrial membrane to continue cardiolipin synthesis. Fourth, magnesium-dependent phosphatidate cytidylyltransferase catalyzes the conversion of PA into CDP-diacylglycerol. Fifth, CDP-diacylglycerol--glycerol-3-phosphate 3-phosphatidyltransferase synthesizes phosphatidylglycerophosphate (PGP). Sixth, phosphatidylglycerophosphatase and protein-tyrosine phosphatase dephosphorylates PGP to form phosphatidylglycerol (PG). Last, cardiolipin synthase catalyzes the synthesis of cardiolipin by transferring a phosphatidyl group from a second CDP-diacylglycerol to PG. It requires a divalent metal cation cofactor.

Reactions among these elements
1. Dihydroxyacetone phosphate + NADH => Glycerol 3-phosphate + NAD; catalysed by Glycerol-3-phosphate dehydrogenase [NAD(+)], cytoplasmic (GPD1)
2. Stearidonoyl-CoA + Glycerol 3-phosphate => Coenzyme A + LysoPA(18:4(6Z,9Z,12Z,15Z)/0:0); catalysed by Glycerol-3-phosphate acyltransferase (GPAM)

Proteins
Glycerol-3-phosphate dehydrogenase [NAD(+)], cytoplasmic (GPD1, P21695); 1-Acyl-sn-glycerol-3-phosphate acyltransferase epsilon (AGPAT5, Q9NUQ2); Phosphatidate cytidylyltransferase 2 (CDS2, O95674); CDP-diacylglycerol--glycerol-3-phosphate 3-phosphatidyltransferase, mitochondrial (PGS1, Q32NB8); Phosphatidylglycerophosphatase and protein-tyrosine phosphatase 1 (PTPMT1, Q8WUK0); Cardiolipin synthase (CRLS1, Q9UJA2); Glycerol-3-phosphate acyltransferase

Genes in the diagram
GPAM

Metabolites
Coenzyme A; Cytidine monophosphate; Cytidine triphosphate; Dihydroxyacetone phosphate; Eicosatrienoyl-CoA; Glycerol 3-phosphate; Hydrogen Ion; LysoPA(18:4(6Z,9Z,12Z,15Z)/0:0); NAD; NADH; PG(16:0/16:0); Phosphate; Pyrophosphate; Stearidonoyl-CoA; Water

References
PMID 16678169, PMID 21173190, PMID 22409430, PMID 18238778, PMID 16460752, PMID 24549054, PMID 7772607, PMID 14702039, PMID 17974005